iNRG857_1313 (pascalaldo/bigg_models_data): Lipopolysaccharide Biosynthesis / Recycling
Organism: an organism or community that the file does not name
69 reactions and 51 genes.
The model file names no subsystems; reactions are grouped by the subsystem or pathway that their identifiers have in BiGG, VMH, KEGG or MetaCyc, so a group may be only a fragment of its pathway.

1. core oligosaccharide lipid A transport via ABC system (periplasm) (COLIPAabcpp)
   ATP [cytosol] + core oligosaccharide lipid A [cytosol] + H2O [cytosol] => ADP [cytosol] + core oligosaccharide lipid A [periplasm] + H+ [cytosol] + Phosphate [cytosol]
   Genes: NRG857_04165

2. Lipid A core kinase (periplasm) (COLIPAKpp)
   core oligosaccharide lipid A + Undecaprenyl diphosphate => core oligosaccharide lipid A diphosphate + Undecaprenyl phosphate  (periplasm)
   Genes: NRG857_11040

3. core oligosaccharide lipid A diphosphate transport via ABC system (periplasm to extracellular) (COLIPAPabctex)
   ATP [cytosol] + core oligosaccharide lipid A diphosphate [periplasm] + H2O [cytosol] => ADP [cytosol] + core oligosaccharide lipid A diphosphate [extracellular space] + H+ [cytosol] + Phosphate [cytosol]
   Genes: NRG857_15870 and NRG857_15875 and NRG857_15865 and NRG857_21670 and NRG857_21675

4. undecaprenyl phosphate transport (cytoplasm to periplasm) (UDCPPtppi)
   Undecaprenyl phosphate [periplasm] => Undecaprenyl phosphate [cytosol]

5. undecaprenyl phosphate-L-Ara4FN transferase (UPLA4FNT)
   Undecaprenyl phosphate + uridine 5''-diphospho-{beta}-4-deoxy-4-formamido-L-arabinose => undecaprenyl phosphate-4-amino-4-formyl-L-arabinose + UDP  (cytosol)
   Genes: NRG857_11430

6. undecaprenyl phosphate-L-Ara4FN formylase (UPLA4FNF)
   H2O + undecaprenyl phosphate-4-amino-4-formyl-L-arabinose => Formate + undecaprenyl phosphate-4-amino-4-deoxy-L-arabinose  (cytosol)
   Genes: NRG857_11440

7. transport (cytoplasm to periplasm) (ULA4Ntppi)
   undecaprenyl phosphate-4-amino-4-deoxy-L-arabinose [cytosol] => undecaprenyl phosphate-4-amino-4-deoxy-L-arabinose [periplasm]
   Genes: NRG857_11450 and NRG857_11455

8. 4-amino-4-deoxy-L-arabinotransferase (LPS lipid A modification, periplasmic face of membrane)) (LA4NTpp)
   core oligosaccharide lipid A + undecaprenyl phosphate-4-amino-4-deoxy-L-arabinose => 4-Amino-4-deoxy-L-arabinose modified core oligosaccharide lipid A + Undecaprenyl phosphate  (periplasm)
   Genes: NRG857_11445

9. arabinose modified core oligosaccharide lipid A transport via ABC system (periplasm to extracellular) (ACOLIPAabctex)
   4-Amino-4-deoxy-L-arabinose modified core oligosaccharide lipid A [periplasm] + ATP [cytosol] + H2O [cytosol] => 4-Amino-4-deoxy-L-arabinose modified core oligosaccharide lipid A [extracellular space] + ADP [cytosol] + H+ [cytosol] + Phosphate [cytosol]
   Genes: NRG857_15870 and NRG857_15875 and NRG857_15865 and NRG857_21670 and NRG857_21675

10. core oligosaccharide lipid A transport via ABC system (periplasm to extracellular) (COLIPAabctex)
   ATP [cytosol] + core oligosaccharide lipid A [periplasm] + H2O [cytosol] => ADP [cytosol] + core oligosaccharide lipid A [extracellular space] + H+ [cytosol] + Phosphate [cytosol]
   Genes: NRG857_15870 and NRG857_15875 and NRG857_15865 and NRG857_21670 and NRG857_21675

11. core oligosaccharide lipid A:hexadecanoate transferase (n-C16:0) (extracellular membrane) (LIPAHT2ex)
   core oligosaccharide lipid A + H+ + Hexadecanoate (n-C16:0) => H2O + hepta-acylated core oligosaccharide lipid A (E. coli)  (extracellular space)
   Genes: NRG857_02830

12. enterobacterial common antigen (x4) core oligosaccharide lipid A transport via ABC system (periplasm to extracellular) (ECA4COLIPAabctex)
   ATP [cytosol] + (enterobacterial common antigen)x4 core oligosaccharide lipid A [periplasm] + H2O [cytosol] => ADP [cytosol] + (enterobacterial common antigen)x4 core oligosaccharide lipid A [extracellular space] + H+ [cytosol] + Phosphate [cytosol]
   Genes: NRG857_15870 and NRG857_15875 and NRG857_15865 and NRG857_21670 and NRG857_21675

13. enterobacterial common antigen transferase (flippase, cytoplasm to periplasm) (ECAtpp)
   Undecaprenyl-diphospho N-acetylglucosamine-N-acetylmannosaminuronate-N-acetamido-4,6-dideoxy-D-galactose [cytosol] => Undecaprenyl-diphospho N-acetylglucosamine-N-acetylmannosaminuronate-N-acetamido-4,6-dideoxy-D-galactose [periplasm]
   Genes: NRG857_18835

14. enterobacterial common antigen polymerase (periplasm) (ECAP1pp)
   2 Undecaprenyl-diphospho N-acetylglucosamine-N-acetylmannosaminuronate-N-acetamido-4,6-dideoxy-D-galactose => (enterobacterial common antigen)x2 undecaprenyl-diphosphate + H+ + Undecaprenyl diphosphate  (periplasm)
   Genes: NRG857_18845 and NRG857_18800

15. enterobacterial common antigen polymerase (periplasm) (ECAP2pp)
   (enterobacterial common antigen)x2 undecaprenyl-diphosphate + Undecaprenyl-diphospho N-acetylglucosamine-N-acetylmannosaminuronate-N-acetamido-4,6-dideoxy-D-galactose => (enterobacterial common antigen)x3 undecaprenyl-diphosphate + H+ + Undecaprenyl diphosphate  (periplasm)
   Genes: NRG857_18845 and NRG857_18800

16. enterobacterial common antigen polymerase (periplasm) (ECAP3pp)
   (enterobacterial common antigen)x3 undecaprenyl-diphosphate + Undecaprenyl-diphospho N-acetylglucosamine-N-acetylmannosaminuronate-N-acetamido-4,6-dideoxy-D-galactose => (enterobacterial common antigen)x4 undecaprenyl-diphosphate + H+ + Undecaprenyl diphosphate  (periplasm)
   Genes: NRG857_18845 and NRG857_18800

17. glucosyltransferase I (LPS core synthesis) (GLCTR1)
   inner core oligosaccharide lipid A (E coli) + UDPglucose => glucosyl-inner core oligosaccharide lipid A + H+ + UDP  (cytosol)
   Genes: NRG857_18050

18. KDO(2)-lipid IV A transport via ABC system (periplasm to extracellular) (K2L4Aabctex)
   ATP [cytosol] + H2O [cytosol] + KDO(2)-lipid IV(A) [periplasm] => ADP [cytosol] + H+ [cytosol] + KDO(2)-lipid IV(A) [extracellular space] + Phosphate [cytosol]
   Genes: NRG857_15870 and NRG857_15875 and NRG857_15865 and NRG857_21670 and NRG857_21675

19. 3-deoxy -D-manno-octulosonic -acid 8-phosphate synthase (KDOPS), EC 2.5.1.55
   D-Arabinose 5-phosphate + H2O + Phosphoenolpyruvate => 3-Deoxy-D-manno-octulosonate 8-phosphate + Phosphate  (cytosol)
   Genes: NRG857_06220

20. 3-deoxy-manno-octulosonate-8-phosphatase (KDOPP), EC 3.1.3.45
   H2O + 3-Deoxy-D-manno-octulosonate 8-phosphate => 3-Deoxy-D-manno-2-octulosonate + Phosphate  (cytosol)
   Genes: NRG857_15860

21. 3-deoxy-manno-octulosonate cytidylyltransferase (KDOCT2), EC 2.7.7.38
   CTP + 3-Deoxy-D-manno-2-octulosonate => CMP-3-deoxy-D-manno-octulosonate + Diphosphate  (cytosol)
   Genes: NRG857_04185

22. 3-deoxy-D-manno-octulosonic acid transferase (MOAT), EC 2.4.99.12
   CMP-3-deoxy-D-manno-octulosonate + 2,3,2'3'-Tetrakis(beta-hydroxymyristoyl)-D-glucosaminyl-1,6-beta-D-glucosamine 1,4'-bisphosphate => CMP + H+ + KDO-lipid IV(A)  (cytosol)
   Genes: NRG857_18060

23. 3-deoxy-D-manno-octulosonic acid transferase (MOAT2), EC 2.4.99.13
   CMP-3-deoxy-D-manno-octulosonate + KDO-lipid IV(A) => CMP + H+ + KDO(2)-lipid IV(A)  (cytosol)
   Genes: NRG857_18060

24. Endotoxin Synthesis (lauroyl transferase) (EDTXS1), EC 2.3.1.241
   Dodecanoyl-ACP (n-C12:0ACP) + KDO(2)-lipid IV(A) => acyl carrier protein + KDO(2)-lipid IV(A) with laurate  (cytosol)
   Genes: NRG857_05080

25. UDP-N-acetylglucosamine acyltransferase (UAGAAT), EC 2.3.1.129
   (R)-3-Hydroxytetradecanoyl-[acyl-carrier protein] + UDP-N-acetyl-D-glucosamine <=> acyl carrier protein + UDP-3-O-(3-hydroxytetradecanoyl)-N-acetylglucosamine  (cytosol)
   Genes: NRG857_05275 and NRG857_00925

26. UDP-3-O-acetylglucosamine deacetylase (UHGADA), EC 3.5.1.108
   H2O + UDP-3-O-(3-hydroxytetradecanoyl)-N-acetylglucosamine => Acetate + UDP-3-O-(3-hydroxytetradecanoyl)-D-glucosamine  (cytosol)
   Genes: NRG857_00490

27. UDP-3-O-(3-hydroxymyristoyl)glucosamine acyltransferase (U23GAAT), EC 2.3.1.191
   (R)-3-Hydroxytetradecanoyl-[acyl-carrier protein] + UDP-3-O-(3-hydroxytetradecanoyl)-D-glucosamine => acyl carrier protein + H+ + UDP-2,3-bis(3-hydroxytetradecanoyl)glucosamine  (cytosol)
   Genes: NRG857_00915

28. Lipid A disaccaride synthase (LPADSS), EC 2.4.1.182
   2,3-Bis(3-hydroxytetradecanoyl)-beta-D-glucosaminyl 1-phosphate + UDP-2,3-bis(3-hydroxytetradecanoyl)glucosamine => H+ + Lipid A Disaccharide + UDP  (cytosol)
   Genes: NRG857_00930

29. Tetraacyldisaccharide 4'kinase (TDSK), EC 2.7.1.130
   ATP + Lipid A Disaccharide => ADP + H+ + 2,3,2'3'-Tetrakis(beta-hydroxymyristoyl)-D-glucosaminyl-1,6-beta-D-glucosamine 1,4'-bisphosphate  (cytosol)
   Genes: NRG857_04170

30. UDP-sugar hydrolase (USHD), EC 3.6.1.54
   H2O + UDP-2,3-bis(3-hydroxytetradecanoyl)glucosamine => 2 H+ + 2,3-Bis(3-hydroxytetradecanoyl)-beta-D-glucosaminyl 1-phosphate + UMP  (cytosol)
   Genes: NRG857_02485

31. Endotoxin Synthesis (myristoyl transferase) (EDTXS2), EC 2.3.1.243
   KDO(2)-lipid IV(A) with laurate + Myristoyl-ACP (n-C14:0ACP) => acyl carrier protein + KDO(2)-lipid (A)  (cytosol)
   Genes: NRG857_09300

32. heptosyltransferase I (LPS core synthesis) (HEPT1), EC 2.4
   ADP-L-glycero-D-manno-heptose + KDO(2)-lipid (A) => ADP + H+ + heptosyl-kdo2-lipidA  (cytosol)
   Genes: NRG857_18010

33. heptosyltransferase II (LPS core synthesis) (HEPT2), EC 2
   ADP-L-glycero-D-manno-heptose + heptosyl-kdo2-lipidA => ADP + H+ + heptosyl-heptosyl-kdo2-lipidA  (cytosol)
   Genes: NRG857_18005

34. LPS heptose kinase I (LPS core synthesis) (HEPK1)
   ATP + heptosyl-heptosyl-kdo2-lipidA => ADP + H+ + phospho-heptosyl-heptosyl-kdo2-lipidA  (cytosol)
   Genes: NRG857_18045

35. heptosyltransferase III (LPS core synthesis) (HEPT3)
   ADP-L-glycero-D-manno-heptose + phospho-heptosyl-heptosyl-kdo2-lipidA => ADP + H+ + heptosyl-phospho-heptosyl-heptosyl-kdo2-lipidA  (cytosol)
   Genes: NRG857_18055

36. LPS heptose kinase II (LPS core synthesis) (HEPK2)
   ATP + heptosyl-phospho-heptosyl-heptosyl-kdo2-lipidA => ADP + H+ + phospho-heptosyl-phospho-heptosyl-heptosyl-kdo2-lipidA  (cytosol)
   Genes: rfaY

37. lipid A transport via ABC system (periplasm) (LIPAabcpp)
   ATP [cytosol] + H2O [cytosol] + KDO(2)-lipid (A) [cytosol] => ADP [cytosol] + H+ [cytosol] + KDO(2)-lipid (A) [periplasm] + Phosphate [cytosol]
   Genes: NRG857_04165

38. lipid A transport via ABC system (periplasm to extracellular) (LIPAabctex)
   ATP [cytosol] + H2O [cytosol] + KDO(2)-lipid (A) [periplasm] => ADP [cytosol] + H+ [cytosol] + KDO(2)-lipid (A) [extracellular space] + Phosphate [cytosol]
   Genes: NRG857_15870 and NRG857_15875 and NRG857_15865 and NRG857_21670 and NRG857_21675

39. Lipid A:hexadecanoate transferase (n-C16:0) (extracellular membrane) (LIPAHTex)
   H+ + Hexadecanoate (n-C16:0) + KDO(2)-lipid (A) => H2O + hepta-acylated KDO(2)-lipid (A)  (extracellular space)
   Genes: NRG857_02830

40. phosphoethanolamine transferase (c-C16:1) (PETNT161pp)
   KDO(2)-lipid (A) + phosphatidylethanolamine (dihexadec-9enoyl, n-C16:1) => 1,2-Diacyl-sn-glycerol (dihexadec-9-enoyl, n-C16:1) + phosphoethanolamine KDO(2)-lipid (A)  (periplasm)
   Genes: NRG857_17630

41. phosphoethanolamine lipid A transport via ABC system (periplasm to extracellular) (ENLIPAabctex)
   ATP [cytosol] + phosphoethanolamine KDO(2)-lipid (A) [periplasm] + H2O [cytosol] => ADP [cytosol] + phosphoethanolamine KDO(2)-lipid (A) [extracellular space] + H+ [cytosol] + Phosphate [cytosol]
   Genes: NRG857_15870 and NRG857_15875 and NRG857_15865 and NRG857_21670 and NRG857_21675

42. phosphoethanolamine transferase (c-C16:1) (PETNT181pp)
   KDO(2)-lipid (A) + phosphatidylethanolamine (dioctadec-11-enoyl, n-C18:1) => 1,2-Diacyl-sn-glycerol (dioctadec-11-enoyl, n-C18:1) + phosphoethanolamine KDO(2)-lipid (A)  (periplasm)
   Genes: NRG857_17630

43. Endotoxin Synthesis (palmitoleoyl ACP) (EDTXS3)
   cis-hexadec-9-enoyl-[acyl-carrier protein] (n-C16:1) + KDO(2)-lipid IV(A) => acyl carrier protein + KDO(2)-lipid IV(A) with palmitoleoyl  (cytosol)
   Genes: NRG857_11950

44. Endotoxin Synthesis (myristoyl transferase) (EDTXS4)
   KDO(2)-lipid IV(A) with palmitoleoyl + Myristoyl-ACP (n-C14:0ACP) => acyl carrier protein + cold adapted KDO(2)-lipid (A)  (cytosol)
   Genes: NRG857_09300

45. lipid (cold) A transport via ABC system (periplasm) (LIPACabcpp)
   ATP [cytosol] + H2O [cytosol] + cold adapted KDO(2)-lipid (A) [cytosol] => ADP [cytosol] + H+ [cytosol] + cold adapted KDO(2)-lipid (A) [periplasm] + Phosphate [cytosol]
   Genes: NRG857_04165

46. cold lipid A transport via ABC system (periplasm to extracellular) (CLIPAabctex)
   ATP [cytosol] + H2O [cytosol] + cold adapted KDO(2)-lipid (A) [periplasm] => ADP [cytosol] + H+ [cytosol] + cold adapted KDO(2)-lipid (A) [extracellular space] + Phosphate [cytosol]
   Genes: NRG857_15870 and NRG857_15875 and NRG857_15865 and NRG857_21670 and NRG857_21675

47. O16 antigen (x4) core oligosaccharide lipid A transport via ABC system (periplasm to extracellular) (O16A4COLIPAabctex)
   ATP [cytosol] + H2O [cytosol] + (O16 antigen)x4 core oligosaccharide lipid A [periplasm] => ADP [cytosol] + H+ [cytosol] + (O16 antigen)x4 core oligosaccharide lipid A [extracellular space] + Phosphate [cytosol]
   Genes: NRG857_15870 and NRG857_15875 and NRG857_15865 and NRG857_21670 and NRG857_21675

48. rhamanosyl-N-acetylglucosamyl-undecaprenyl diphosphate O-acetyltransferase (LPS O16 antigen biosynthesis) (O16AT)
   Acetyl-CoA + rhamanosyl-N-acetylglucosamyl-undecaprenyl diphosphate => O-acetyl-rhamanosyl-N-acetylglucosamyl-undecaprenyl diphosphate + CoA  (cytosol)
   Genes: wbbJ

49. glucosyltransferase II (LPS O16 antigen biosynthesis) (O16GLCT2)
   galactofuranosyl-glucosyl-O-acetyl-rhamanosyl-N-acetylglucosamyl-undecaprenyl diphosphate + UDPglucose => H+ + O16 antigen undecaprenyl diphosphate + UDP  (cytosol)

50. sedoheptulose 7-phosphate isomerase (S7PI), EC 5.3.1.28
   Sedoheptulose 7-phosphate => D-Glycero-D-manno-heptose 7-phosphate  (cytosol)
   Genes: NRG857_01225

51. D-glycero-D-manno-heptose 7-phosphate kinase (GMHEPK)
   ATP + D-Glycero-D-manno-heptose 7-phosphate => ADP + D-Glycero-D-manno-heptose 1,7-bisphosphate + H+  (cytosol)
   Genes: NRG857_15200

52. D-glycero-D-manno-heptose 1,7-bisphosphate phosphatase (GMHEPPA)
   D-Glycero-D-manno-heptose 1,7-bisphosphate + H2O => D-Glycero-D-manno-heptose 1-phosphate + Phosphate  (cytosol)
   Genes: NRG857_01025

53. D-glycero-D-manno-hepose 1-phosphate adenyltransferase (GMHEPAT), EC 2.7.7.70
   ATP + D-Glycero-D-manno-heptose 1-phosphate + H+ => ADP-D-glycero-D-manno-heptose + Diphosphate  (cytosol)
   Genes: NRG857_15200

54. ADP-D-glycero-D-manno-heptose epimerase (AGMHE), EC 5.1.3.20
   ADP-D-glycero-D-manno-heptose => ADP-L-glycero-D-manno-heptose  (cytosol)
   Genes: NRG857_18000

55. UDP-glucuronate C-4'' decarboxylase (UDPGDC), EC 1.1.1.305
   NAD+ + UDP-D-glucuronate => CO2 + NADH + UDP-4-keto-pyranose  (cytosol)
   Genes: NRG857_11435

56. UDP-4''-ketopentose:UDP-4-amino-4-deoxy-L-arabinose aminotransferase (UDPKAAT), EC 2.6.1.87
   L-Glutamate + UDP-4-keto-pyranose <=> 2-Oxoglutarate + uridine 5''-diphospho-{beta}-4-deoxy-4-amino-L-arabinose  (cytosol)
   Genes: NRG857_11425

57. UDP-L-Ara4N formyltransferase (ULA4NFT), EC 2.1.2.13
   10-Formyltetrahydrofolate + uridine 5''-diphospho-{beta}-4-deoxy-4-amino-L-arabinose => H+ + 5,6,7,8-Tetrahydrofolate + uridine 5''-diphospho-{beta}-4-deoxy-4-formamido-L-arabinose  (cytosol)
   Genes: NRG857_11435

58. glucosyltransferase I LPS R1 core synthesis (GLCR1TRB1)
   R1 glucosyl inner core oligosaccharide lipid A with laurate + UDPglucose => R1 glucosyl glucosyl inner core oligosaccharide lipid A with laurate + H+ + UDP  (cytosol)
   Genes: NRG857_18020

59. galactosyltransferase I LPS R1 core synthesis (GALR1TRB1)
   R1 glucosyl glucosyl glucosyl inner core oligosaccharide lipid A with laurate + UDPgalactose => R1 galactosyl glucosyl glucosyl glucosyl inner core oligosaccharide lipid A with laurate + H+ + UDP  (cytosol)
   Genes: NRG857_18035

60. galactosyltransferase II LPS R1 core synthesis (GALR1TRB2)
   R1 galactosyl glucosyl glucosyl glucosyl inner core oligosaccharide lipid A with laurate + UDPgalactose => core oligosaccharide lipid A with laurate + H+ + UDP  (cytosol)
   Genes: NRG857_18025

61. LPS heptose kinase II LPS core synthesis (HEPKB2)
   ATP + heptosyl phospho heptosyl heptosyl kdo2 lipidA with laurate => ADP + H+ + R1 inner core oligosaccharide lipid A E coli with laurate  (cytosol)
   Genes: NRG857_18030

62. LPS heptose kinase II LPS core synthesis (HEPKA2)
   ATP + heptosyl phospho heptosyl heptosyl kdo2 lipidA => ADP + H+ + R1 inner core oligosaccharide lipid A E coli  (cytosol)
   Genes: NRG857_18030

63. glucosyltransferase I LPS R1 core synthesis (GLCR1TRA1)
   R1 glucosyl inner core oligosaccharide lipid A + UDPglucose => R1 glucosyl glucosyl inner core oligosaccharide lipid A + H+ + UDP  (cytosol)
   Genes: NRG857_18020

64. galactosyltransferase I LPS R1 core synthesis (GALR1TRA1)
   R1 glucosyl glucosyl glucosyl inner core oligosaccharide lipid A + UDPgalactose => R1 galactosyl glucosyl glucosyl glucosyl inner core oligosaccharide lipid A + H+ + UDP  (cytosol)
   Genes: NRG857_18035

65. galactosyltransferase II LPS R1 core synthesis (GALR1TRA2)
   R1 galactosyl glucosyl glucosyl glucosyl inner core oligosaccharide lipid A + UDPgalactose => core oligosaccharide lipid A + H+ + UDP  (cytosol)
   Genes: NRG857_18025

66. glucosyltransferase II (LPS core synthesis) (GLCTR2)
   galactosyl-glucosyl-inner core oligosaccharide lipid A + UDPglucose => glucosyl-galactosyl-glucosyl-inner core oligosaccharide lipid A + H+ + UDP  (cytosol)
   Genes: rfaI

67. glucosyltransferase III (LPS core synthesis) (GLCTR3)
   glucosyl-galactosyl-glucosyl-inner core oligosaccharide lipid A + UDPglucose => glucosyl-glucosyl-galactosyl-glucosyl-inner core oligosaccharide lipid A + H+ + UDP  (cytosol)
   Genes: NRG857_18025

68. phosphoethanolamine lipid IVa transport via vector periplasm to extracellular (ENLIPIDAt1ex)
   periplasmic lipid A binding protein + 1' Phosphoethanolamin lipidIVa => 1' Phosphoethanolamin lipidIVa  (periplasm)
   Genes: (NRG857_15875 and NRG857_21670 and NRG857_21675) or (NRG857_15875 and NRG857_21670 and NRG857_21675 and NRG857_15865)

69. phosphoethanolamine lipid IVa transport via vector periplasm to extracellular (ENLIPIDAt2ex)
   1' Phosphoethanolamin lipidIVa [periplasm] => periplasmic lipid A binding protein [periplasm] + 1' Phosphoethanolamin lipidIVa [extracellular space]
   Genes: NRG857_00290 and NRG857_02920